Aromatic Compounds Degradation, Gallic acid Metabolism in an organism or community that the file does not name
Subsystem of 1174_or_mb1_mdr_rdr_dp_mb2_lib_bz_fix (JorgeAEP/JorgeEspejel_MasterThesis), a genome-scale metabolic model of an organism or community that the file does not name. It holds 4 reactions and 3 genes.
The model file names no subsystems; reactions are grouped by the subsystem or pathway that their identifiers have in BiGG, VMH, KEGG or MetaCyc, so a group may be only a fragment of its pathway.

1. Gallic acid dioxygenase (GADOX)
   Gallic acid + O2 → 2 H+ + 4-oxalomesaconate (keto form)  (cytosol)
   Genes: CMLODL_01873
   MetaNetX MNXR138462

2. 4 oxalmesaconate isomerase (OMAIS), EC 5.3.3.10
   4-oxalomesaconate (keto form) ⇌ 4-Carboxy-2-hydroxyhexa-2,4-dienedioate  (cytosol)
   Genes: CMLODL_04953
   MetaNetX MNXR138667

3. 4 oxalmesaconate hydratase (OMAHY), EC 4.2.1.80
   H2O + 4-Carboxy-2-hydroxyhexa-2,4-dienedioate → 4-oxalcitromalate  (cytosol)
   MetaNetX MNXR102176

4. 4 oxalcitromalate aldolase (OCAALD), EC 4.1.3.17
   4-oxalcitromalate → Oxaloacetate + Pyruvate  (cytosol)
   Genes: CMLODL_03227
   MetaNetX MNXR102136